AGORA 1.03 Ruminococcus callidus ATCC 2776001: Histidine metabolism
Organism: Ruminococcus callidus ATCC 2776001
13 reactions and 13 genes.

- ATP + 5-Phospho-alpha-D-ribose 1-diphosphate -> Diphosphate + 1-(5-Phosphoribosyl)-ATP in the cytosol. ATP phosphoribosyltransferase (EC 2.4.2.17), encoded by g.215865.CDS.615 or (g.215865.CDS.293 and unknown gene).
- H2O + 1-(5-Phosphoribosyl)-ATP -> H+ + Diphosphate + 1-(5-Phosphoribosyl)-AMP in the cytosol. phosphoribosyl-ATP pyrophosphatase (EC 3.6.1.31), encoded by g.215865.CDS.703 and g.215865.CDS.703.
- H2O + 1-(5-Phosphoribosyl)-AMP -> 1-(5-Phosphoribosyl)-5-[(5-phosphoribosylamino)methylideneamino]imidazole-4-carboxamide in the cytosol. phosphoribosyl-AMP cyclohydrolase (EC 3.5.4.19), encoded by g.215865.CDS.703 and g.215865.CDS.703.
- 1-(5-Phosphoribosyl)-5-[(5-phosphoribosylamino)methylideneamino]imidazole-4-carboxamide <-> 5-[(5-phospho-1-deoxyribulos-1-ylamino)methylideneamino]-1-(5-phosphoribosyl)imidazole-4-carboxamide in the cytosol. 1-(5-phosphoribosyl)-5-[(5-phosphoribosylamino)methylideneamino)imidazole-4-carboxamide isomerase (EC 5.3.1.16), encoded by g.215865.CDS.16.
- L-glutamine + 5-[(5-phospho-1-deoxyribulos-1-ylamino)methylideneamino]-1-(5-phosphoribosyl)imidazole-4-carboxamide -> 5-Amino-1-(5-Phospho-D-ribosyl)imidazole-4-carboxamide + D-erythro-1-(Imidazol-4-yl)glycerol 3-phosphate + L-glutamate(1-) + H+ in the cytosol. Imidazole-glycerol-3-phosphate synthase (EC 2.4.2.-, 4.1.3.-, 4.3.2.), encoded by g.215865.CDS.432 and g.215865.CDS.407.
- D-erythro-1-(Imidazol-4-yl)glycerol 3-phosphate -> H2O + 3-(Imidazol-4-yl)-2-oxopropyl phosphate in the cytosol. imidazoleglycerol-phosphate dehydratase (EC 4.2.1.19), encoded by g.215865.CDS.507.
- 2-Oxoglutarate + L-Histidinol phosphate <-> L-glutamate(1-) + 3-(Imidazol-4-yl)-2-oxopropyl phosphate in the cytosol. Histidinol-phosphate aminotransferase (EC 2.6.1.9), encoded by unknown gene and g.215865.CDS.2211.
- N-Formimidoyl-L-glutamate + H2O + H+ -> Formamide + L-glutamate(1-) in the cytosol. formimidoylglutamase (EC 3.5.3.8), encoded by g.215865.CDS.540.
- H2O + L-Histidinol phosphate -> L-Histidinol + phosphate in the cytosol. histidinol-phosphatase (EC 3.1.3.15), encoded by g.215865.CDS.2856 or g.215865.CDS.1702.
- H2O + L-Histidinol + 2 NAD+ -> 3 H+ + L-histidine + 2 NADH in the cytosol. histidinol dehydrogenase (EC 1.1.1.23), encoded by g.215865.CDS.472.
- L-Histidinol + NAD+ <-> H+ + L-Histidinal + NADH in the cytosol. L-histidinol:NAD+ oxidoreductase, encoded by g.215865.CDS.472 or g.215865.CDS.472.
- H2O + L-Histidinal + NAD+ -> 2 H+ + L-histidine + NADH in the cytosol. L-histidinal:NAD+ oxidoreductase, encoded by g.215865.CDS.472 or g.215865.CDS.472.
- H2O + Urocanate -> 4-Imidazolone-5-propanoate in the cytosol. Urocanase (EC 4.2.1.49), encoded by g.215865.CDS.575.

Genes: g.215865.CDS.615, g.215865.CDS.293, g.215865.CDS.540, g.215865.CDS.472, g.215865.CDS.2856, g.215865.CDS.1702, g.215865.CDS.2211, g.215865.CDS.432, g.215865.CDS.407, g.215865.CDS.507, g.215865.CDS.703, g.215865.CDS.16, g.215865.CDS.575